# Metabolic pathways - Paenibacillus tundrae (part 1 of 4)
KEGG pathway ptun01100
Organism: Paenibacillus tundrae (Prokaryotes > Bacteria > Bacilli > Paenibacillus)
Genes are placed on KEGG's reference pathway by orthology. The organism may not use every step.
Only part of this genome's gene assignments is listed here.
Class: Pathway map

Fatty acid biosynthesis, elongation (module M00083, complete in this genome)
(1) Acetyl-[acyl-carrier protein] + Malonyl-[acyl-carrier protein] <=> Acetoacetyl-[acp]. Acetyl-[acyl-carrier protein] + Malonyl-[acyl-carrier protein] <=> Acetoacetyl-[acp] + CO2 + Acyl-carrier protein (R04355, EC 2.3.1.179). Catalysed by 3-oxoacyl-[acyl-carrier-protein] synthase II: fabF (V6W81_04320), fabF (V6W81_10875).
(2) Acetoacetyl-[acp] <=> (3R)-3-Hydroxybutanoyl-[acyl-carrier protein]. (3R)-3-Hydroxybutanoyl-[acyl-carrier protein] + NADP+ <=> Acetoacetyl-[acp] + NADPH + H+ (R04533, EC 1.1.1.100). Catalysed by 3-oxoacyl-[acyl-carrier protein] reductase: V6W81_26750.
(3) (3R)-3-Hydroxybutanoyl-[acyl-carrier protein] <=> But-2-enoyl-[acyl-carrier protein]. Reaction R04428.
(4) But-2-enoyl-[acyl-carrier protein] <=> Butyryl-[acp]. Butyryl-[acp] + NAD+ <=> But-2-enoyl-[acyl-carrier protein] + NADH + H+ (R04429, EC 1.3.1.9). Catalysed by enoyl-[acyl-carrier protein] reductase / trans-2-enoyl-CoA reductase (NAD+): fabV (V6W81_22160).
(5) Butyryl-[acp] + Malonyl-[acyl-carrier protein] <=> 3-Oxohexanoyl-[acp]. Butyryl-[acp] + Malonyl-[acyl-carrier protein] <=> 3-Oxohexanoyl-[acp] + CO2 + Acyl-carrier protein (R04952, EC 2.3.1.179). Catalysed by 3-oxoacyl-[acyl-carrier-protein] synthase II: fabF.
(6) 3-Oxohexanoyl-[acp] <=> (3R)-3-Hydroxyhexanoyl-[acyl-carrier protein]. (3R)-3-Hydroxyhexanoyl-[acyl-carrier protein] + NADP+ <=> 3-Oxohexanoyl-[acp] + NADPH + H+ (R04953, EC 1.1.1.100). Catalysed by 3-oxoacyl-[acyl-carrier protein] reductase: V6W81_26750.
(7) (3R)-3-Hydroxyhexanoyl-[acyl-carrier protein] <=> trans-Hex-2-enoyl-[acp]. Reaction R04954.
(8) trans-Hex-2-enoyl-[acp] <=> Hexanoyl-[acp]. Hexanoyl-[acp] + NAD+ <=> trans-Hex-2-enoyl-[acp] + NADH + H+ (R04955, EC 1.3.1.9). Catalysed by enoyl-[acyl-carrier protein] reductase / trans-2-enoyl-CoA reductase (NAD+): fabV.
(9) Hexanoyl-[acp] + Malonyl-[acyl-carrier protein] <=> 3-Oxooctanoyl-[acp]. Hexanoyl-[acp] + Malonyl-[acyl-carrier protein] <=> 3-Oxooctanoyl-[acp] + CO2 + Acyl-carrier protein (R04957, EC 2.3.1.179). Catalysed by 3-oxoacyl-[acyl-carrier-protein] synthase II: fabF.
(10) 3-Oxooctanoyl-[acp] <=> (3R)-3-Hydroxyoctanoyl-[acyl-carrier protein]. (3R)-3-Hydroxyoctanoyl-[acyl-carrier protein] + NADP+ <=> 3-Oxooctanoyl-[acp] + NADPH + H+ (R04536, EC 1.1.1.100). Catalysed by 3-oxoacyl-[acyl-carrier protein] reductase: V6W81_26750.
(11) (3R)-3-Hydroxyoctanoyl-[acyl-carrier protein] <=> trans-Oct-2-enoyl-[acp]. Reaction R04537.
(12) trans-Oct-2-enoyl-[acp] <=> Octanoyl-[acp]. Octanoyl-[acp] + NAD+ <=> trans-Oct-2-enoyl-[acp] + NADH + H+ (R04958, EC 1.3.1.9). Catalysed by enoyl-[acyl-carrier protein] reductase / trans-2-enoyl-CoA reductase (NAD+): fabV.
(13) Octanoyl-[acp] + Malonyl-[acyl-carrier protein] <=> 3-Oxodecanoyl-[acp]. Octanoyl-[acp] + Malonyl-[acyl-carrier protein] <=> 3-Oxodecanoyl-[acp] + CO2 + Acyl-carrier protein (R04960, EC 2.3.1.179). Catalysed by 3-oxoacyl-[acyl-carrier-protein] synthase II: fabF.
(14) 3-Oxodecanoyl-[acp] <=> (3R)-3-Hydroxydecanoyl-[acyl-carrier protein]. (3R)-3-Hydroxydecanoyl-[acyl-carrier protein] + NADP+ <=> 3-Oxodecanoyl-[acp] + NADPH (R04534, EC 1.1.1.100). Catalysed by 3-oxoacyl-[acyl-carrier protein] reductase: V6W81_26750.
(15) (3R)-3-Hydroxydecanoyl-[acyl-carrier protein] <=> trans-Dec-2-enoyl-[acp]. Reaction R04535.
(16) trans-Dec-2-enoyl-[acp] <=> Decanoyl-[acp]. Decanoyl-[acp] + NAD+ <=> trans-Dec-2-enoyl-[acp] + NADH + H+ (R04961, EC 1.3.1.9). Catalysed by enoyl-[acyl-carrier protein] reductase / trans-2-enoyl-CoA reductase (NAD+): fabV.
(17) Decanoyl-[acp] + Malonyl-[acyl-carrier protein] <=> 3-Oxododecanoyl-[acp]. Decanoyl-[acp] + Malonyl-[acyl-carrier protein] <=> 3-Oxododecanoyl-[acp] + CO2 + Acyl-carrier protein (R04963, EC 2.3.1.179). Catalysed by 3-oxoacyl-[acyl-carrier-protein] synthase II: fabF.
(18) 3-Oxododecanoyl-[acp] <=> (3R)-3-Hydroxydodecanoyl-[acyl-carrier protein]. (3R)-3-Hydroxydodecanoyl-[acyl-carrier protein] + NADP+ <=> 3-Oxododecanoyl-[acp] + NADPH + H+ (R04964, EC 1.1.1.100). Catalysed by 3-oxoacyl-[acyl-carrier protein] reductase: V6W81_26750.
(19) (3R)-3-Hydroxydodecanoyl-[acyl-carrier protein] <=> trans-Dodec-2-enoyl-[acp]. Reaction R04965.
(20) trans-Dodec-2-enoyl-[acp] <=> Dodecanoyl-[acyl-carrier protein]. Dodecanoyl-[acyl-carrier protein] + NAD+ <=> trans-Dodec-2-enoyl-[acp] + NADH + H+ (R04724, EC 1.3.1.9). Catalysed by enoyl-[acyl-carrier protein] reductase / trans-2-enoyl-CoA reductase (NAD+): fabV.
(21) Dodecanoyl-[acyl-carrier protein] + Malonyl-[acyl-carrier protein] <=> 3-Oxotetradecanoyl-[acp]. Dodecanoyl-[acyl-carrier protein] + Malonyl-[acyl-carrier protein] <=> 3-Oxotetradecanoyl-[acp] + CO2 + Acyl-carrier protein (R04726, EC 2.3.1.179). Catalysed by 3-oxoacyl-[acyl-carrier-protein] synthase II: fabF.
(22) 3-Oxotetradecanoyl-[acp] <=> (3R)-3-Hydroxytetradecanoyl-[acyl-carrier protein]. (3R)-3-Hydroxytetradecanoyl-[acyl-carrier protein] + NADP+ <=> 3-Oxotetradecanoyl-[acp] + NADPH + H+ (R04566, EC 1.1.1.100). Catalysed by 3-oxoacyl-[acyl-carrier protein] reductase: V6W81_26750.
(23) (3R)-3-Hydroxytetradecanoyl-[acyl-carrier protein] <=> trans-Tetradec-2-enoyl-[acp]. Reaction R04568.
(24) trans-Tetradec-2-enoyl-[acp] <=> Tetradecanoyl-[acp]. Tetradecanoyl-[acp] + NAD+ <=> trans-Tetradec-2-enoyl-[acp] + NADH + H+ (R04966, EC 1.3.1.9). Catalysed by enoyl-[acyl-carrier protein] reductase / trans-2-enoyl-CoA reductase (NAD+): fabV.
(25) Tetradecanoyl-[acp] + Malonyl-[acyl-carrier protein] <=> 3-Oxohexadecanoyl-[acp]. Tetradecanoyl-[acp] + Malonyl-[acyl-carrier protein] <=> 3-Oxohexadecanoyl-[acp] + CO2 + Acyl-carrier protein (R04968, EC 2.3.1.179). Catalysed by 3-oxoacyl-[acyl-carrier-protein] synthase II: fabF.
(26) 3-Oxohexadecanoyl-[acp] <=> (3R)-3-Hydroxypalmitoyl-[acyl-carrier protein]. (3R)-3-Hydroxypalmitoyl-[acyl-carrier protein] + NADP+ <=> 3-Oxohexadecanoyl-[acp] + NADPH + H+ (R04543, EC 1.1.1.100). Catalysed by 3-oxoacyl-[acyl-carrier protein] reductase: V6W81_26750.
(27) (3R)-3-Hydroxypalmitoyl-[acyl-carrier protein] <=> trans-Hexadec-2-enoyl-[acp]. Reaction R04544.
(28) trans-Hexadec-2-enoyl-[acp] <=> Hexadecanoyl-[acp]. Hexadecanoyl-[acp] + NAD+ <=> trans-Hexadec-2-enoyl-[acp] + NADH + H+ (R04969, EC 1.3.1.9). Catalysed by enoyl-[acyl-carrier protein] reductase / trans-2-enoyl-CoA reductase (NAD+): fabV.

Valine/isoleucine biosynthesis, pyruvate => valine / 2-oxobutanoate => isoleucine (module M00019, complete in this genome)
(1) Pyruvate <=> (S)-2-Acetolactate. (S)-2-Acetolactate + CO2 <=> 2 Pyruvate (R00226, EC 2.2.1.6). Catalysed by acetolactate synthase I/III small subunit: ilvN (V6W81_08445).
(2) (S)-2-Acetolactate <=> 3-Hydroxy-3-methyl-2-oxobutanoic acid (R05071, EC 1.1.1.86). Catalysed by ketol-acid reductoisomerase: ilvC (V6W81_08450).
(3) 3-Hydroxy-3-methyl-2-oxobutanoic acid => (R)-2,3-Dihydroxy-3-methylbutanoate. (R)-2,3-Dihydroxy-3-methylbutanoate + NADP+ <=> 3-Hydroxy-3-methyl-2-oxobutanoic acid + NADPH + H+ (R04440, EC 1.1.1.86). Catalysed by ketol-acid reductoisomerase: ilvC.
  Alternative to steps 2-3: (S)-2-Acetolactate => (R)-2,3-Dihydroxy-3-methylbutanoate. (R)-2,3-Dihydroxy-3-methylbutanoate + NADP+ <=> (S)-2-Acetolactate + NADPH + H+ (R04439, EC 1.1.1.86). Catalysed by ketol-acid reductoisomerase: ilvC.
(4) (R)-2,3-Dihydroxy-3-methylbutanoate <=> 3-Methyl-2-oxobutanoic acid. (R)-2,3-Dihydroxy-3-methylbutanoate <=> 3-Methyl-2-oxobutanoic acid + H2O (R04441, EC 4.2.1.9). Catalysed by dihydroxy-acid dehydratase: ilvD (V6W81_22415).
(5) 3-Methyl-2-oxobutanoic acid <=> L-Valine. L-Valine + 2-Oxoglutarate <=> 3-Methyl-2-oxobutanoic acid + L-Glutamate (R01214, EC 2.6.1.42). Catalysed by branched-chain amino acid aminotransferase: ilvE (V6W81_22750).
(6) New starting compound: 2-Oxobutanoate <=> (S)-2-Aceto-2-hydroxybutanoate. Pyruvate + 2-Oxobutanoate <=> (S)-2-Aceto-2-hydroxybutanoate + CO2 (R08648, EC 2.2.1.6). Catalysed by acetolactate synthase I/III small subunit: ilvN.
(7) (S)-2-Aceto-2-hydroxybutanoate <=> (R)-3-Hydroxy-3-methyl-2-oxopentanoate (R05069, EC 1.1.1.86). Catalysed by ketol-acid reductoisomerase: ilvC.
(8) (R)-3-Hydroxy-3-methyl-2-oxopentanoate => (R)-2,3-Dihydroxy-3-methylpentanoate. (R)-2,3-Dihydroxy-3-methylpentanoate + NADP+ <=> (R)-3-Hydroxy-3-methyl-2-oxopentanoate + NADPH + H+ (R05068, EC 1.1.1.86). Catalysed by ketol-acid reductoisomerase: ilvC.
(9) (R)-2,3-Dihydroxy-3-methylpentanoate <=> (S)-3-Methyl-2-oxopentanoic acid. (R)-2,3-Dihydroxy-3-methylpentanoate <=> (S)-3-Methyl-2-oxopentanoic acid + H2O (R05070, EC 4.2.1.9). Catalysed by dihydroxy-acid dehydratase: ilvD.
(10) (S)-3-Methyl-2-oxopentanoic acid <=> L-Isoleucine. L-Isoleucine + 2-Oxoglutarate <=> (S)-3-Methyl-2-oxopentanoic acid + L-Glutamate (R02199, EC 2.6.1.42). Catalysed by branched-chain amino acid aminotransferase: ilvE.

De novo purine biosynthesis, PRPP + glutamine => IMP (module M00048, complete in this genome)
(1) 5-Phospho-alpha-D-ribose 1-diphosphate + L-Glutamine <=> 5-Phosphoribosylamine. 5-Phosphoribosylamine + Diphosphate + L-Glutamate <=> L-Glutamine + 5-Phospho-alpha-D-ribose 1-diphosphate + H2O (R01072, EC 2.4.2.14). Catalysed by amidophosphoribosyltransferase: purF (V6W81_03730).
(2) 5-Phosphoribosylamine <=> 5'-Phosphoribosylglycinamide. Reaction R04144.
(3) 5'-Phosphoribosylglycinamide <=> 5'-Phosphoribosyl-N-formylglycinamide. 10-Formyltetrahydrofolate + 5'-Phosphoribosylglycinamide <=> Tetrahydrofolate + 5'-Phosphoribosyl-N-formylglycinamide (R04325, EC 2.1.2.2). Catalysed by phosphoribosylglycinamide formyltransferase 1: purN (V6W81_03745).
(4) 5'-Phosphoribosyl-N-formylglycinamide <=> 2-(Formamido)-N1-(5'-phosphoribosyl)acetamidine. ATP + 5'-Phosphoribosyl-N-formylglycinamide + L-Glutamine + H2O <=> ADP + Orthophosphate + 2-(Formamido)-N1-(5'-phosphoribosyl)acetamidine + L-Glutamate (R04463, EC 6.3.5.3). Catalysed by phosphoribosylformylglycinamidine synthase subunit PurS: purS (V6W81_03715); phosphoribosylformylglycinamidine synthase subunit PurQ / glutaminase: purQ (V6W81_03720); phosphoribosylformylglycinamidine synthase subunit PurL: purL (V6W81_03725).
(5) 2-(Formamido)-N1-(5'-phosphoribosyl)acetamidine <=> Aminoimidazole ribotide. ATP + 2-(Formamido)-N1-(5'-phosphoribosyl)acetamidine <=> ADP + Orthophosphate + Aminoimidazole ribotide (R04208, EC 6.3.3.1). Catalysed by phosphoribosylformylglycinamidine cyclo-ligase: purM (V6W81_03740).
(6) Aminoimidazole ribotide <=> 5-Carboxyamino-1-(5-phospho-D-ribosyl)imidazole. ATP + Aminoimidazole ribotide + HCO3- <=> ADP + Orthophosphate + 5-Carboxyamino-1-(5-phospho-D-ribosyl)imidazole (R07404, EC 6.3.4.18). Catalysed by 5-(carboxyamino)imidazole ribonucleotide synthase: purK (V6W81_03700).
(7) 5-Carboxyamino-1-(5-phospho-D-ribosyl)imidazole <=> 1-(5-Phospho-D-ribosyl)-5-amino-4-imidazolecarboxylate. Reaction R07405.
(8) 1-(5-Phospho-D-ribosyl)-5-amino-4-imidazolecarboxylate <=> 1-(5'-Phosphoribosyl)-5-amino-4-(N-succinocarboxamide)-imidazole. ATP + 1-(5-Phospho-D-ribosyl)-5-amino-4-imidazolecarboxylate + L-Aspartate <=> ADP + Orthophosphate + 1-(5'-Phosphoribosyl)-5-amino-4-(N-succinocarboxamide)-imidazole (R04591, EC 6.3.2.6). Catalysed by phosphoribosylaminoimidazole-succinocarboxamide synthase: V6W81_03710.
(9) 1-(5'-Phosphoribosyl)-5-amino-4-(N-succinocarboxamide)-imidazole <=> 1-(5'-Phosphoribosyl)-5-amino-4-imidazolecarboxamide. 1-(5'-Phosphoribosyl)-5-amino-4-(N-succinocarboxamide)-imidazole <=> Fumarate + 1-(5'-Phosphoribosyl)-5-amino-4-imidazolecarboxamide (R04559, EC 4.3.2.2). Catalysed by adenylosuccinate lyase: purB (V6W81_03705).
(10) 1-(5'-Phosphoribosyl)-5-amino-4-imidazolecarboxamide <=> 1-(5'-Phosphoribosyl)-5-formamido-4-imidazolecarboxamide. 10-Formyltetrahydrofolate + 1-(5'-Phosphoribosyl)-5-amino-4-imidazolecarboxamide <=> Tetrahydrofolate + 1-(5'-Phosphoribosyl)-5-formamido-4-imidazolecarboxamide (R04560, EC 2.1.2.3). Catalysed by phosphoribosylaminoimidazolecarboxamide formyltransferase / IMP cyclohydrolase: purH (V6W81_03750).
(11) 1-(5'-Phosphoribosyl)-5-formamido-4-imidazolecarboxamide <=> IMP. IMP + H2O <=> 1-(5'-Phosphoribosyl)-5-formamido-4-imidazolecarboxamide (R01127, EC 3.5.4.10). Catalysed by phosphoribosylaminoimidazolecarboxamide formyltransferase / IMP cyclohydrolase: purH.

Histidine biosynthesis, PRPP => histidine (module M00026, complete in this genome)
(1) 5-Phospho-alpha-D-ribose 1-diphosphate <=> 1-(5-Phospho-D-ribosyl)-ATP. 1-(5-Phospho-D-ribosyl)-ATP + Diphosphate <=> ATP + 5-Phospho-alpha-D-ribose 1-diphosphate (R01071, EC 2.4.2.17). Catalysed by ATP phosphoribosyltransferase: hisG (V6W81_00760).
(2) 1-(5-Phospho-D-ribosyl)-ATP <=> Phosphoribosyl-AMP. 1-(5-Phospho-D-ribosyl)-ATP + H2O <=> Phosphoribosyl-AMP + Diphosphate (R04035, EC 3.6.1.31). Catalysed by phosphoribosyl-AMP cyclohydrolase / phosphoribosyl-ATP pyrophosphohydrolase: hisIE (V6W81_00790).
(3) Phosphoribosyl-AMP <=> 5-(5-Phospho-D-ribosylaminoformimino)-1-(5-phosphoribosyl)-imidazole-4-carboxamide. Phosphoribosyl-AMP + H2O <=> 5-(5-Phospho-D-ribosylaminoformimino)-1-(5-phosphoribosyl)-imidazole-4-carboxamide (R04037, EC 3.5.4.19). Catalysed by phosphoribosyl-AMP cyclohydrolase / phosphoribosyl-ATP pyrophosphohydrolase: hisIE.
(4) 5-(5-Phospho-D-ribosylaminoformimino)-1-(5-phosphoribosyl)-imidazole-4-carboxamide <=> N-(5'-Phospho-D-1'-ribulosylformimino)-5-amino-1-(5''-phospho-D-ribosyl)-4-imidazolecarboxamide. Reaction R04640.
(5) N-(5'-Phospho-D-1'-ribulosylformimino)-5-amino-1-(5''-phospho-D-ribosyl)-4-imidazolecarboxamide <=> D-erythro-1-(Imidazol-4-yl)glycerol 3-phosphate. N-(5'-Phospho-D-1'-ribulosylformimino)-5-amino-1-(5''-phospho-D-ribosyl)-4-imidazolecarboxamide + L-Glutamine <=> D-erythro-1-(Imidazol-4-yl)glycerol 3-phosphate + 1-(5'-Phosphoribosyl)-5-amino-4-imidazolecarboxamide + L-Glutamate (R04558, EC 4.3.2.10). Catalysed by imidazole glycerol-phosphate synthase subunit HisF: hisF (V6W81_00785); imidazole glycerol-phosphate synthase subunit HisH: hisH (V6W81_00775).
(6) D-erythro-1-(Imidazol-4-yl)glycerol 3-phosphate <=> 3-(Imidazol-4-yl)-2-oxopropyl phosphate. Reaction R03457.
(7) 3-(Imidazol-4-yl)-2-oxopropyl phosphate <=> L-Histidinol phosphate. L-Histidinol phosphate + 2-Oxoglutarate <=> 3-(Imidazol-4-yl)-2-oxopropyl phosphate + L-Glutamate (R03243, EC 2.6.1.9). Catalysed by histidinol-phosphate aminotransferase: hisC (V6W81_18490).
(8) L-Histidinol phosphate <=> L-Histidinol. L-Histidinol phosphate + H2O <=> L-Histidinol + Orthophosphate (R03013, EC 3.1.3.15). Catalysed by histidinol-phosphatase (PHP family): V6W81_23590.
(9) L-Histidinol <=> L-Histidinal. L-Histidinol + NAD+ <=> L-Histidinal + NADH + H+ (R03012, EC 1.1.1.23). Catalysed by histidinol dehydrogenase: hisD (V6W81_00765).
(10) L-Histidinal <=> L-Histidine. L-Histidinal + H2O + NAD+ <=> L-Histidine + NADH + H+ (R01163, EC 1.1.1.23). Catalysed by histidinol dehydrogenase: hisD.

PreQ1 biosynthesis, GTP => 7-Aminomethyl-7-deazaguanine (module M00988, complete in this genome)
(1) GTP <=> Formamidopyrimidine nucleoside triphosphate. GTP + H2O <=> Formamidopyrimidine nucleoside triphosphate (R00428, EC 3.5.4.16). Catalysed by GTP cyclohydrolase IA: folE (V6W81_03285).
(2) Formamidopyrimidine nucleoside triphosphate <=> 2,5-Diaminopyrimidine nucleoside triphosphate. Formamidopyrimidine nucleoside triphosphate + H2O <=> 2,5-Diaminopyrimidine nucleoside triphosphate + Formate (R05046, EC 3.5.4.16). Catalysed by GTP cyclohydrolase IA: folE.
(3) 2,5-Diaminopyrimidine nucleoside triphosphate <=> 2,5-Diamino-6-(5'-triphosphoryl-3',4'-trihydroxy-2'-oxopentyl)-amino-4-oxopyrimidine (R05048, EC 3.5.4.16). Catalysed by GTP cyclohydrolase IA: folE.
(4) 2,5-Diamino-6-(5'-triphosphoryl-3',4'-trihydroxy-2'-oxopentyl)-amino-4-oxopyrimidine <=> 7,8-Dihydroneopterin 3'-triphosphate. 7,8-Dihydroneopterin 3'-triphosphate + H2O <=> 2,5-Diamino-6-(5'-triphosphoryl-3',4'-trihydroxy-2'-oxopentyl)-amino-4-oxopyrimidine (R04639, EC 3.5.4.16). Catalysed by GTP cyclohydrolase IA: folE.
(5) 7,8-Dihydroneopterin 3'-triphosphate <=> 6-Carboxy-5,6,7,8-tetrahydropterin. 7,8-Dihydroneopterin 3'-triphosphate + H2O <=> 6-Carboxy-5,6,7,8-tetrahydropterin + Acetaldehyde + Triphosphate (R09959, EC 4.1.2.50). Catalysed by 6-pyruvoyltetrahydropterin/6-carboxytetrahydropterin synthase: queD (V6W81_05715).
(6) 6-Carboxy-5,6,7,8-tetrahydropterin <=> 7-Carboxy-7-carbaguanine. 6-Carboxy-5,6,7,8-tetrahydropterin <=> 7-Carboxy-7-carbaguanine + Ammonia (R10002, EC 4.3.99.3). Catalysed by 7-carboxy-7-deazaguanine synthase: queE (V6W81_05710).
(7) 7-Carboxy-7-carbaguanine <=> 7-Cyano-7-carbaguanine. 2 ATP + Ammonia + 7-Carboxy-7-carbaguanine <=> 2 AMP + 2 Diphosphate + 7-Cyano-7-carbaguanine (R09978, EC 6.3.4.20). Catalysed by 7-cyano-7-deazaguanine synthase: queC (V6W81_05720).
(8) 7-Cyano-7-carbaguanine <=> 7-Aminomethyl-7-carbaguanine. 7-Aminomethyl-7-carbaguanine + 2 NADP+ <=> 7-Cyano-7-carbaguanine + 2 NADPH + 2 H+ (R07605, EC 1.7.1.13). Catalysed by 7-cyano-7-deazaguanine reductase: queF (V6W81_05705).

Lysine biosynthesis, DAP aminotransferase pathway, aspartate => lysine (module M00527, complete in this genome)
(1) L-Aspartate <=> 4-Phospho-L-aspartate. Reaction R00480.
(2) 4-Phospho-L-aspartate <=> L-Aspartate 4-semialdehyde. L-Aspartate 4-semialdehyde + Orthophosphate + NADP+ <=> 4-Phospho-L-aspartate + NADPH + H+ (R02291, EC 1.2.1.11). Catalysed by aspartate-semialdehyde dehydrogenase: asd (V6W81_13210).
(3) L-Aspartate 4-semialdehyde <=> (2S,4S)-4-Hydroxy-2,3,4,5-tetrahydrodipicolinate. L-Aspartate 4-semialdehyde + Pyruvate <=> (2S,4S)-4-Hydroxy-2,3,4,5-tetrahydrodipicolinate + H2O (R10147, EC 4.3.3.7). Catalysed by 4-hydroxy-tetrahydrodipicolinate synthase: dapA (V6W81_11365).
(4) (2S,4S)-4-Hydroxy-2,3,4,5-tetrahydrodipicolinate <=> 2,3,4,5-Tetrahydrodipicolinate. 2,3,4,5-Tetrahydrodipicolinate + NAD+ + H2O <=> (2S,4S)-4-Hydroxy-2,3,4,5-tetrahydrodipicolinate + NADH + H+ (R04198, EC 1.17.1.8). Catalysed by 4-hydroxy-tetrahydrodipicolinate reductase: dapB (V6W81_18405). Alternatively: 2,3,4,5-Tetrahydrodipicolinate + NADP+ + H2O <=> (2S,4S)-4-Hydroxy-2,3,4,5-tetrahydrodipicolinate + NADPH + H+ (R04199, EC 1.17.1.8). Catalysed by 4-hydroxy-tetrahydrodipicolinate reductase: dapB.
(5) 2,3,4,5-Tetrahydrodipicolinate <=> LL-2,6-Diaminoheptanedioate. LL-2,6-Diaminoheptanedioate + 2-Oxoglutarate <=> 2,3,4,5-Tetrahydrodipicolinate + L-Glutamate + H2O (R07613, EC 2.6.1.83). Catalysed by LL-diaminopimelate aminotransferase: V6W81_21335.
(6) LL-2,6-Diaminoheptanedioate <=> meso-2,6-Diaminoheptanedioate (R02735, EC 5.1.1.7). Catalysed by diaminopimelate epimerase: dapF (V6W81_19645).
(7) meso-2,6-Diaminoheptanedioate <=> L-Lysine. meso-2,6-Diaminoheptanedioate <=> L-Lysine + CO2 (R00451, EC 4.1.1.20). Catalysed by diaminopimelate decarboxylase: lysA (V6W81_18825).

Citrate cycle, first carbon oxidation, oxaloacetate => 2-oxoglutarate (module M00010, complete in this genome)
(1) Oxaloacetate + Acetyl-CoA <=> Citrate. Citrate + CoA <=> Acetyl-CoA + H2O + Oxaloacetate (R00351, EC 2.3.3.5). Catalysed by 2-methylcitrate synthase: citZ (V6W81_09620).
(2) Citrate <=> Isocitrate. Citrate <=> cis-Aconitate + H2O (R01325, EC 4.2.1.3). Catalysed by aconitate hydratase A / 2-methylisocitrate dehydratase: acnA (V6W81_03375). Then: Isocitrate <=> cis-Aconitate + H2O (R01900, EC 4.2.1.3). Catalysed by aconitate hydratase A / 2-methylisocitrate dehydratase: acnA. Alternatively: Citrate <=> Isocitrate (R01324, EC 4.2.1.3). Catalysed by aconitate hydratase A / 2-methylisocitrate dehydratase: acnA.
(3) Isocitrate <=> 2-Oxoglutarate. Isocitrate + NADP+ <=> Oxalosuccinate + NADPH + H+ (R01899, EC 1.1.1.42). Catalysed by isocitrate dehydrogenase: icd (V6W81_09625). Then: Oxalosuccinate <=> 2-Oxoglutarate + CO2 (R00268, EC 1.1.1.42). Catalysed by isocitrate dehydrogenase: icd. Alternatively: Isocitrate + NADP+ <=> 2-Oxoglutarate + CO2 + NADPH + H+ (R00267, EC 1.1.1.42). Catalysed by isocitrate dehydrogenase: icd.

Glycolysis (Embden-Meyerhof pathway), glucose => pyruvate (module M00001, complete in this genome)
(1) alpha-D-Glucose <=> alpha-D-Glucose 6-phosphate. Reaction R01786 or R02189 or R09085.
(2) alpha-D-Glucose 6-phosphate <=> D-Fructose 6-phosphate. Reaction R13199.
(3) D-Fructose 6-phosphate <=> D-Fructose 1,6-bisphosphate. ATP + D-Fructose 6-phosphate <=> ADP + D-Fructose 1,6-bisphosphate (R00756, EC 2.7.1.11). Catalysed by 6-phosphofructokinase 1: pfkA (V6W81_10090).
(4) D-Fructose 1,6-bisphosphate <=> Glycerone phosphate + D-Glyceraldehyde 3-phosphate (R01068, EC 4.1.2.13). Catalysed by fructose-bisphosphate aldolase, class II: fba (V6W81_00605).
(5) Glycerone phosphate <=> D-Glyceraldehyde 3-phosphate. D-Glyceraldehyde 3-phosphate <=> Glycerone phosphate (R01015, EC 5.3.1.1). Catalysed by triosephosphate isomerase (TIM): tpiA (V6W81_00935).
(6) D-Glyceraldehyde 3-phosphate <=> 3-Phospho-D-glyceroyl phosphate. D-Glyceraldehyde 3-phosphate + Orthophosphate + NAD+ <=> 3-Phospho-D-glyceroyl phosphate + NADH + H+ (R01061, EC 1.2.1.12). Catalysed by glyceraldehyde 3-phosphate dehydrogenase (phosphorylating): gap (V6W81_00925).
(7) 3-Phospho-D-glyceroyl phosphate <=> 3-Phospho-D-glycerate. Reaction R01512.
(8) 3-Phospho-D-glycerate <=> 2-Phospho-D-glycerate. 2-Phospho-D-glycerate <=> 3-Phospho-D-glycerate (R01518, EC 5.4.2.12). Catalysed by 2,3-bisphosphoglycerate-independent phosphoglycerate mutase: gpmI (V6W81_00940).
(9) 2-Phospho-D-glycerate <=> Phosphoenolpyruvate. 2-Phospho-D-glycerate <=> Phosphoenolpyruvate + H2O (R00658, EC 4.2.1.11). Catalysed by enolase 1/2/3: eno (V6W81_00945).
(10) Phosphoenolpyruvate <=> Pyruvate. ATP + Pyruvate <=> ADP + Phosphoenolpyruvate (R00200, EC 2.7.1.40). Catalysed by pyruvate kinase: pyk (V6W81_01495), pyk (V6W81_09600).

Shikimate pathway, phosphoenolpyruvate + erythrose-4P => chorismate (module M00022, complete in this genome)
(1) Phosphoenolpyruvate + D-Erythrose 4-phosphate <=> 2-Dehydro-3-deoxy-D-arabino-heptonate 7-phosphate. Phosphoenolpyruvate + D-Erythrose 4-phosphate + H2O <=> 2-Dehydro-3-deoxy-D-arabino-heptonate 7-phosphate + Orthophosphate (R01826, EC 2.5.1.54). Catalysed by 3-deoxy-7-phosphoheptulonate synthase: aroF (V6W81_08760).
(2) 2-Dehydro-3-deoxy-D-arabino-heptonate 7-phosphate <=> 3-Dehydroquinate. 2-Dehydro-3-deoxy-D-arabino-heptonate 7-phosphate <=> 3-Dehydroquinate + Orthophosphate (R03083, EC 4.2.3.4). Catalysed by 3-dehydroquinate synthase: aroB (V6W81_18530).
(3) 3-Dehydroquinate <=> 3-Dehydroshikimate. 3-Dehydroquinate <=> 3-Dehydroshikimate + H2O (R03084, EC 4.2.1.10). Catalysed by 3-dehydroquinate dehydratase II: aroQ (V6W81_19170).
(4) 3-Dehydroshikimate <=> Shikimate. Reaction R02413.
(5) Shikimate <=> Shikimate 3-phosphate. Reaction R02412.
(6) Shikimate 3-phosphate <=> 5-O-(1-Carboxyvinyl)-3-phosphoshikimate. Phosphoenolpyruvate + Shikimate 3-phosphate <=> Orthophosphate + 5-O-(1-Carboxyvinyl)-3-phosphoshikimate (R03460, EC 2.5.1.19). Catalysed by 3-phosphoshikimate 1-carboxyvinyltransferase: aroA (V6W81_19820).
(7) 5-O-(1-Carboxyvinyl)-3-phosphoshikimate <=> Chorismate. 5-O-(1-Carboxyvinyl)-3-phosphoshikimate <=> Chorismate + Orthophosphate (R01714, EC 4.2.3.5). Catalysed by chorismate synthase: aroC (V6W81_18535).

Pyrimidine ribonucleotide biosynthesis, UMP => UDP/UTP,CDP/CTP (module M00052, complete in this genome)
(1) UMP <=> UDP. ATP + UMP <=> ADP + UDP (R00158, EC 2.7.4.22). Catalysed by uridylate kinase: pyrH (V6W81_11235).
(2) UDP <=> UTP. ATP + UDP <=> ADP + UTP (R00156, EC 2.7.4.6). Catalysed by nucleoside-diphosphate kinase: ndk (V6W81_18545).
(3) UTP <=> CTP. ATP + UTP + Ammonia <=> ADP + Orthophosphate + CTP (R00571, EC 6.3.4.2). Catalysed by CTP synthase: V6W81_00595. Alternatively: ATP + UTP + L-Glutamine + H2O <=> ADP + Orthophosphate + CTP + L-Glutamate (R00573, EC 6.3.4.2). Catalysed by CTP synthase: V6W81_00595.
(4) CTP <=> CDP. ATP + CDP <=> ADP + CTP (R00570, EC 2.7.4.6). Catalysed by nucleoside-diphosphate kinase: ndk.

Citrate cycle, second carbon oxidation, 2-oxoglutarate => oxaloacetate (module M00011, complete in this genome)
(1) 2-Oxoglutarate + Enzyme N6-(lipoyl)lysine => [Dihydrolipoyllysine-residue succinyltransferase] S-succinyldihydrolipoyllysine. Reaction R00621 then R03316 or R01700.
(2) [Dihydrolipoyllysine-residue succinyltransferase] S-succinyldihydrolipoyllysine => Succinyl-CoA + Enzyme N6-(dihydrolipoyl)lysine. Succinyl-CoA + Enzyme N6-(dihydrolipoyl)lysine <=> CoA + [Dihydrolipoyllysine-residue succinyltransferase] S-succinyldihydrolipoyllysine (R02570, EC 2.3.1.61). Catalysed by 2-oxoglutarate dehydrogenase E2 component (dihydrolipoamide succinyltransferase): odhB (V6W81_08325).
(3) Enzyme N6-(dihydrolipoyl)lysine <=> Enzyme N6-(lipoyl)lysine. Enzyme N6-(dihydrolipoyl)lysine + NAD+ <=> Enzyme N6-(lipoyl)lysine + NADH + H+ (R07618, EC 1.8.1.4). Catalysed by dihydrolipoyl dehydrogenase: lpdA (V6W81_15200), lpdA (V6W81_17260), lpdA (V6W81_18950).
(4) Succinyl-CoA <=> Succinate. ATP + Succinate + CoA <=> ADP + Orthophosphate + Succinyl-CoA (R00405, EC 6.2.1.5). Catalysed by succinyl-CoA synthetase alpha subunit: sucD (V6W81_11010); succinyl-CoA synthetase beta subunit: sucC (V6W81_11005).
(5) Succinate <=> Fumarate. Quinone + Succinate <=> Hydroquinone + Fumarate (R02164, EC 1.3.5.1). Catalysed by succinate dehydrogenase flavoprotein subunit: sdhA (V6W81_23615); succinate dehydrogenase iron-sulfur subunit: sdhB (V6W81_23610); succinate dehydrogenase cytochrome b subunit: V6W81_23620.
(6) Fumarate <=> (S)-Malate. (S)-Malate <=> Fumarate + H2O (R01082, EC 4.2.1.2). Catalysed by fumarate hydratase, class II: fumC (V6W81_14415).
(7) (S)-Malate <=> Oxaloacetate. (S)-Malate + NAD+ <=> Oxaloacetate + NADH + H+ (R00342, EC 1.1.1.37). Catalysed by malate dehydrogenase: mdh (V6W81_09630).

Pentose phosphate pathway, oxidative phase, glucose-6P => ribulose-5P (module M00006, complete in this genome)
(1) beta-D-Glucose 6-phosphate <=> D-Glucono-1,5-lactone 6-phosphate. beta-D-Glucose 6-phosphate + NADP+ <=> D-Glucono-1,5-lactone 6-phosphate + NADPH + H+ (R02736, EC 1.1.1.363, 1.1.1.49). Catalysed by glucose-6-phosphate 1-dehydrogenase: zwf (V6W81_17760), zwf (V6W81_24055), zwf (V6W81_24340). Alternatively: beta-D-Glucose 6-phosphate + NAD+ <=> D-Glucono-1,5-lactone 6-phosphate + NADH + H+ (R10907, EC 1.1.1.363). Catalysed by glucose-6-phosphate 1-dehydrogenase: zwf.
(2) D-Glucono-1,5-lactone 6-phosphate <=> 6-Phospho-D-gluconate. D-Glucono-1,5-lactone 6-phosphate + H2O <=> 6-Phospho-D-gluconate (R02035, EC 3.1.1.31). Catalysed by 6-phosphogluconolactonase: V6W81_12240.
(3) 6-Phospho-D-gluconate <=> D-Ribulose 5-phosphate. 6-Phospho-D-gluconate + NADP+ <=> D-Ribulose 5-phosphate + CO2 + NADPH + H+ (R01528, EC 1.1.1.44). Catalysed by 6-phosphogluconate dehydrogenase: gndA (V6W81_17750), gndA (V6W81_19835), gnd (V6W81_24050). Alternatively: 6-Phospho-D-gluconate + NAD+ <=> D-Ribulose 5-phosphate + CO2 + NADH + H+ (R10221, EC 1.1.1.343). Catalysed by 6-phosphogluconate dehydrogenase: gndA, gnd.

C5 isoprenoid biosynthesis, non-mevalonate pathway (module M00096, complete in this genome)
(1) D-Glyceraldehyde 3-phosphate + Pyruvate <=> 1-Deoxy-D-xylulose 5-phosphate. Reaction R05636.
(2) 1-Deoxy-D-xylulose 5-phosphate <=> 2-C-Methyl-D-erythritol 4-phosphate. Reaction R05688.
(3) 2-C-Methyl-D-erythritol 4-phosphate <=> 4-(Cytidine 5'-diphospho)-2-C-methyl-D-erythritol. Reaction R05633.
(4) 4-(Cytidine 5'-diphospho)-2-C-methyl-D-erythritol <=> 2-Phospho-4-(cytidine 5'-diphospho)-2-C-methyl-D-erythritol. 4-(Cytidine 5'-diphospho)-2-C-methyl-D-erythritol + ATP <=> 2-Phospho-4-(cytidine 5'-diphospho)-2-C-methyl-D-erythritol + ADP (R05634, EC 2.7.1.148). Catalysed by 4-diphosphocytidyl-2-C-methyl-D-erythritol kinase: ispE (V6W81_00180).
(5) 2-Phospho-4-(cytidine 5'-diphospho)-2-C-methyl-D-erythritol <=> 2-C-Methyl-D-erythritol 2,4-cyclodiphosphate. 2-Phospho-4-(cytidine 5'-diphospho)-2-C-methyl-D-erythritol <=> 2-C-Methyl-D-erythritol 2,4-cyclodiphosphate + CMP (R05637, EC 4.6.1.12). Catalysed by 2-C-methyl-D-erythritol 2,4-cyclodiphosphate synthase: ispF (V6W81_25760).
(6) 2-C-Methyl-D-erythritol 2,4-cyclodiphosphate <=> 1-Hydroxy-2-methyl-2-butenyl 4-diphosphate. 2-C-Methyl-D-erythritol 2,4-cyclodiphosphate + 2 Reduced ferredoxin <=> 1-Hydroxy-2-methyl-2-butenyl 4-diphosphate + H2O + 2 Oxidized ferredoxin (R08689, EC 1.17.7.1). Catalysed by (E)-4-hydroxy-3-methylbut-2-enyl-diphosphate synthase: ispG (V6W81_22940). Alternatively: 1-Hydroxy-2-methyl-2-butenyl 4-diphosphate + H2O + Oxidized flavodoxin <=> 2-C-Methyl-D-erythritol 2,4-cyclodiphosphate + Reduced flavodoxin (R10859, EC 1.17.7.3). Catalysed by (E)-4-hydroxy-3-methylbut-2-enyl-diphosphate synthase: ispG.
(7) 1-Hydroxy-2-methyl-2-butenyl 4-diphosphate <=> Isopentenyl diphosphate. Reaction R05884.
(8) Isopentenyl diphosphate <=> Dimethylallyl diphosphate (R01123, EC 5.3.3.2). Catalysed by isopentenyl-diphosphate Delta-isomerase: fni (V6W81_26530).

Formaldehyde assimilation, ribulose monophosphate pathway (module M00345, complete in this genome)
(1) D-Ribulose 5-phosphate + Formaldehyde <=> D-arabino-Hex-3-ulose 6-phosphate (R05338, EC 4.1.2.43). Catalysed by 3-hexulose-6-phosphate synthase: hxlA (V6W81_12245).
(2) D-arabino-Hex-3-ulose 6-phosphate <=> D-Fructose 6-phosphate (R05339, EC 5.3.1.27). Catalysed by 6-phospho-3-hexuloisomerase: hxlB (V6W81_12250).
(3) D-Fructose 6-phosphate <=> D-Fructose 1,6-bisphosphate. Reaction R00756 (pfkA), as in step 3 of module M00001.
(4) D-Fructose 1,6-bisphosphate <=> D-Glyceraldehyde 3-phosphate. Reaction R01068 (fba), as in step 4 of module M00001.

Lipoic acid biosynthesis, plants and bacteria, octanoyl-ACP => dihydrolipoyl-E2/H (module M00881, complete in this genome)
(1) Octanoyl-[acp] <=> [Lipoyl-carrier protein E2]-N6-octanoyl-L-lysine. Octanoyl-[acp] + Lipoyl-carrier protein E2 <=> [Lipoyl-carrier protein E2]-N6-octanoyl-L-lysine + Acyl-carrier protein (R12427, EC 2.3.1.181). Catalysed by lipoyl(octanoyl) transferase: lipB (V6W81_18930).
